Cardiolipin Biosynthesis CL(11:0/12:0/a-13:0/22:0) (PW184918)

Organism: Homo sapiens
Category: Metabolic

Description
Cardiolipin (CL) is an important component of the inner mitochondrial membrane where it constitutes about 20% of the total lipid composition. It is essential for the optimal function of numerous enzymes that are involved in mitochondrial energy metabolism (Wikipedia). Cardiolipin biosynthesis occurs mainly in the mitochondria, but there also exists an alternative synthesis route for CDP-diacylglycerol that takes place in the endoplasmic reticulum. This second route may supplement this pathway. All membrane-localized enzymes are coloured dark green in the image. First, dihydroxyacetone phosphate (or glycerone phosphate) from glycolysis is used by the cytosolic enzyme glycerol-3-phosphate dehydrogenase [NAD(+)] to synthesize sn-glycerol 3-phosphate. Second, the mitochondrial outer membrane enzyme glycerol-3-phosphate acyltransferase esterifies an acyl-group to the sn-1 position of sn-glycerol 3-phosphate to form 1-acyl-sn-glycerol 3-phosphate (lysophosphatidic acid or LPA). Third, the enzyme 1-acyl-sn-glycerol-3-phosphate acyltransferase converts LPA into phosphatidic acid (PA or 1,2-diacyl-sn-glycerol 3-phosphate) by esterifying an acyl-group to the sn-2 position of the glycerol backbone. PA is then transferred to the inner mitochondrial membrane to continue cardiolipin synthesis. Fourth, magnesium-dependent phosphatidate cytidylyltransferase catalyzes the conversion of PA into CDP-diacylglycerol. Fifth, CDP-diacylglycerol--glycerol-3-phosphate 3-phosphatidyltransferase synthesizes phosphatidylglycerophosphate (PGP). Sixth, phosphatidylglycerophosphatase and protein-tyrosine phosphatase dephosphorylates PGP to form phosphatidylglycerol (PG). Last, cardiolipin synthase catalyzes the synthesis of cardiolipin by transferring a phosphatidyl group from a second CDP-diacylglycerol to PG. It requires a divalent metal cation cofactor.

Reactions among these elements
1. Dihydroxyacetone phosphate + NADH => Glycerol 3-phosphate + NAD; catalysed by Glycerol-3-phosphate dehydrogenase [NAD(+)], cytoplasmic (GPD1)

Proteins
Glycerol-3-phosphate dehydrogenase [NAD(+)], cytoplasmic (GPD1, P21695); 1-Acyl-sn-glycerol-3-phosphate acyltransferase epsilon (AGPAT5, Q9NUQ2); Phosphatidate cytidylyltransferase 2 (CDS2, O95674); CDP-diacylglycerol--glycerol-3-phosphate 3-phosphatidyltransferase, mitochondrial (PGS1, Q32NB8); Phosphatidylglycerophosphatase and protein-tyrosine phosphatase 1 (PTPMT1, Q8WUK0); Cardiolipin synthase (CRLS1, Q9UJA2); Glycerol-3-phosphate acyltransferase

Genes in the diagram
GPAM

Metabolites
Coenzyme A; Cytidine monophosphate; Cytidine triphosphate; Dihydroxyacetone phosphate; Glycerol 3-phosphate; Hydrogen Ion; Lauroyl-CoA; NAD; NADH; PG(16:0/16:0); Phosphate; Pyrophosphate; Undecanoyl-CoA; Water

References
PMID 16678169, PMID 21173190, PMID 22409430, PMID 18238778, PMID 16460752